Biotin metabolism in Escherichia coli O150:H5 (strain SE15)
Subsystem of Path2Models BMID000000142233, a genome-scale metabolic model of Escherichia coli O150:H5 (strain SE15). It holds 19 reactions and 19 genes.
The model assigns no subsystems; reactions are grouped by the KEGG pathway of their KEGG reaction, so a group may be only a fragment of its pathway. Arrows are two-way because the pipeline did not curate directions.

1. Biotinyl-5'-AMP:apo-[carboxylase] ligase (AMP-forming) (MNXR48741_i), EC 6.3.4.10, 6.3.4.11, 6.3.4.15, 6.3.4.9
   H(+) + AMP + Holo-[carboxylase] ⇌ biotinyl-5'-AMP + Apo-[carboxylase]  (intracellular)
   Genes: ECSF_3832
   KEGG R05145

2. biotin:CoA ligase (AMP-forming) (MNXR934_i), EC 6.2.1.11, 6.3.4.10, 6.3.4.11, 6.3.4.15, 6.3.4.9
   H(+) + ATP + biotin ⇌ diphosphate(3-) + biotinyl-5'-AMP  (intracellular)
   Genes: ECSF_3832
   KEGG R01074

3. 6-Carboxyhyxanoate:CoA ligase (AMP-forming) (MNXR1141_i), EC 6.2.1.14
   diphosphate(3-) + AMP + pimeloyl-CoA(5-) ⇌ CoA + pimelate(2-) + ATP  (intracellular)
   KEGG R03209

4. 7,8-Diaminononanoate:carbon-dioxide cyclo-ligase (MNXR1455_i), EC 6.3.3.3
   3 H(+) + dethiobiotin(1-) + ADP + phosphate ⇌ 7,8-diaminononanoate cation + CO(2) + ATP  (intracellular)
   Genes: ECSF_0704 or ECSF_1453 or MetaCyc_GIA0_727_MONOMER or MetaCyc_GIA0_1481_MONOMER
   KEGG R03182

5. 6-Carboxyhexanoyl-CoA:L-alanine C-carboxyhexanoyltransferase (decarboxylating) (MNXR733_i), EC 2.3.1.47
   H(+) + L-alanine zwitterion + pimeloyl-CoA(5-) ⇌ 8-amino-7-oxononanoic acid zwitterion + CoA + CO(2)  (intracellular)
   Genes: ECSF_0702 or ECSF_2809 or MetaCyc_GIA0_725_MONOMER
   KEGG R03210

6. S-Adenosyl-L-methionine:8-amino-7-oxononanoate aminotransferase (MNXR700_i), EC 2.6.1.62
   8-amino-7-oxononanoic acid zwitterion + S-adenosyl-L-methionine ⇌ 7,8-diaminononanoate cation + S-adenosyl-4-methylthio-2-oxobutanoate  (intracellular)
   Genes: ECSF_0700 or MetaCyc_GIA0_723_MONOMER
   KEGG R03231

7. RXN-11484.c (MNXR61376_i), EC 2.3.1.47
   8-amino-7-oxononanoic acid zwitterion + CO(2) + holo-[acyl-carrier protein] ⇌ Pimelyl-[acyl-carrier protein] + L-alanine zwitterion  (intracellular)
   Genes: ECSF_0702 or ECSF_2809
   KEGG R10124

8. pimelyl-[acyl-carrier protein] methyl ester hydrolase (MNXR9407_i), EC 3.1.1.85
   Pimelyl-[acyl-carrier protein] + methanol ⇌ Pimelyl-[acyl-carrier protein] methyl ester + H2O  (intracellular)
   Genes: ECSF_3234
   KEGG R09725

9. pimelyl-[acyl-carrier protein]-methyl-ester:NADP+ oxidoreductase (MNXR61374_i), EC 1.3.1.10
   H(+) + NADPH + Enoylpimeloyl-[acp] methyl ester ⇌ Pimelyl-[acyl-carrier protein] methyl ester + NADP(+)  (intracellular)
   Genes: ECSF_1272
   KEGG R10122

10. 3-hydroxyglutaryl-[acp]-methyl-ester:NADP+ oxidoreductase (MNXR61368_i), EC 1.1.1.100
   H(+) + NADPH + 3-Ketoglutaryl-[acp] methyl ester ⇌ NADP(+) + 3-Hydroxyglutaryl-[acp] methyl ester  (intracellular)
   Genes: ECSF_0992
   KEGG R10116

11. 3-hydroxyglutaryl-[acp]-methyl-ester hydro-lyase (MNXR61369_i), EC 4.2.1.59
   H2O + Enoylglutaryl-[acp] methyl ester ⇌ 3-Hydroxyglutaryl-[acp] methyl ester  (intracellular)
   Genes: ECSF_0195
   KEGG R10117

12. glutaryl-[acp]-methyl-ester:NADP+ oxidoreductase (MNXR61370_i), EC 1.3.1.10
   H(+) + NADPH + Enoylglutaryl-[acp] methyl ester ⇌ NADP(+) + Glutaryl-[acp] methyl ester  (intracellular)
   Genes: ECSF_1272
   KEGG R10118

13. glutaryl-[acp]-methyl-ester:malonyl-[acyl-carrier protein] C-acyltransferase (decarboxylating) (MNXR61371_i), EC 2.3.1.179, 2.3.1.41
   CO(2) + holo-[acyl-carrier protein] + 3-Ketopimeloyl-[acp] methyl ester ⇌ carboxyacetyl-[acyl-carrier protein] + Glutaryl-[acp] methyl ester  (intracellular)
   Genes: ECSF_2200 or ECSF_0994
   KEGG R10119

14. S-adenosyl-L-methionine:malonyl-CoA O-methyltransferase (MNXR61181_i), EC 2.1.1.197
   H(+) + S-adenosyl-L-homocysteine + Malonyl-[acp] methyl ester ⇌ S-adenosyl-L-methionine + carboxyacetyl-[acyl-carrier protein]  (intracellular)
   Genes: ECSF_0703
   KEGG R09543

15. dethiobiotin:sulfur sulfurtransferase (MNXR59220_i), EC 2.8.1.6
   2 H(+) + dethiobiotin(1-) + 2 S-adenosyl-L-methionine + 2 e(-) + a sulfur acceptor ⇌ biotin + 2 5'-deoxyadenosine + 2 L-methionine zwitterion  (intracellular)
   Genes: ECSF_0701
   KEGG R01078

16. Biotin sulfoxide reductase (MNXR26768_i), EC 1.-.-.-
   H2O + biotin + NADP(+) ⇌ H(+) + biotinate sulfoxide + NADPH  (intracellular)
   Genes: ECSF_3386
   KEGG R10127

17. malonyl-[acyl-carrier protein]-methyl-ester:malonyl-[acyl-carrier protein] C-acyltransferase (MNXR61367_i), EC 2.3.1.179, 2.3.1.41
   CO(2) + holo-[acyl-carrier protein] + 3-Ketoglutaryl-[acp] methyl ester ⇌ carboxyacetyl-[acyl-carrier protein] + Malonyl-[acp] methyl ester  (intracellular)
   Genes: ECSF_2200 or ECSF_0994
   KEGG R10115

18. 3-hydroxypimeloyl-[acp]-methyl-ester:NADP+ oxidoreductase (MNXR61372_i), EC 1.1.1.100
   H(+) + NADPH + 3-Ketopimeloyl-[acp] methyl ester ⇌ NADP(+) + 3-Hydroxypimeloyl-[acp] methyl ester  (intracellular)
   Genes: ECSF_0992
   KEGG R10120

19. 3-hydroxypimeloyl-[acp]-methyl-ester hydro-lyase (MNXR61373_i), EC 4.2.1.59
   H2O + Enoylpimeloyl-[acp] methyl ester ⇌ 3-Hydroxypimeloyl-[acp] methyl ester  (intracellular)
   Genes: ECSF_0195
   KEGG R10121